Taurine and hypotaurine metabolism in Rubrivivax gelatinosus (strain NBRC 100245 / IL144)
Subsystem of Path2Models BMID000000141363, a genome-scale metabolic model of Rubrivivax gelatinosus (strain NBRC 100245 / IL144). It holds 6 reactions and 13 genes.
The model assigns no subsystems; reactions are grouped by the KEGG pathway of their KEGG reaction, so a group may be only a fragment of its pathway. Arrows are two-way because the pipeline did not curate directions.

1. L-glutamate:NAD+ oxidoreductase (deaminating), EC 1.4.1.2, 1.4.1.3, 1.4.1.4
   H2O + NAD(+) + L-glutamate <=> H(+) + NADH(2-) + NH4(+) + 2-oxoglutarate  (intracellular)
   Genes: RGE_00870 or RGE_08290 or RGE_30830
   KEGG R00243

2. L-Alanine:NAD+ oxidoreductase (deaminating), EC 1.4.1.1
   H2O + L-alanine zwitterion + NAD(+) <=> H(+) + NADH(2-) + NH4(+) + pyruvate  (intracellular)
   Genes: RGE_32600
   KEGG R00396

3. acetyl-CoA:phosphate acetyltransferase, EC 2.3.1.8
   CoA + acetyl phosphate(2-) <=> acetyl-CoA(4-) + phosphate  (intracellular)
   Genes: RGE_09970 or RGE_17510
   KEGG R00230

4. acetyl-phosphate:sulfite S-acetyltransferase (acyl-phosphate hydrolysing, 2-oxoethyl-forming), EC 2.3.3.15
   acetyl phosphate(2-) + HSO(3)(-) <=> sulfoacetaldehyde + phosphate  (intracellular)
   Genes: RGE_25300
   KEGG R05651

5. (5-L-glutamyl)-peptide:taurine 5-glutamyltransferase, EC 2.3.2.2
   taurine + (5-L-Glutamyl)-peptide <=> a peptide + 5-Glutamyl-taurine  (intracellular)
   Genes: RGE_21730 or RGE_37500
   KEGG R01687

6. ATP:acetate phosphotransferase, EC 2.7.2.1, 2.7.2.15
   acetyl phosphate(2-) + ADP <=> acetate + ATP  (intracellular)
   Genes: RGE_01430 or RGE_03890 or RGE_09960 or RGE_17520
   KEGG R00315

Genes: RGE_00870, RGE_08290, RGE_30830, RGE_09970, RGE_17510, RGE_25300, RGE_21730, RGE_37500, RGE_01430, RGE_03890, RGE_09960, RGE_17520, RGE_32600